Exchange and demand reactions in an organism or community that the file does not name
Subsystem of SRR9205690.asm1 (Gibbons-Lab/2021_microbiome_course_data), a genome-scale metabolic model of an organism or community that the file does not name. It holds 191 reactions.

Boundary reactions, cytosol, leaves the system: 2-Octaprenyl-6-hydroxyphenol; 4-Hydroxy-benzyl alcohol.
Boundary reactions, extracellular space, both ways: (S)-Propane-1,2-diol; 1,4-alpha-D-glucan; N 2 methyl 3 5 dinitrophenyl 4 methyl 3 5 dinitroaniline; 2 methylpropanoic acid; D-Glycerate 2-phosphate; N N bis 3 5 dinitrotolyl amine; 3 AMP; 3 CMP; Guanosine 3 phosphate; 3 methylbutanoic acid; 3-Phospho-D-glycerate; 3 UMP; 4-Aminobutanoate; 4-Aminobutanal; 4-Aminobenzoate; Trans 4 Hydroxy L proline; L-alanine-L-glutamate; Alpha L Arabinan; D-Arabitol; Acetaldehyde; N-Acetyl-D-glucosamine; N-Acetyl-L-glutamate; N-Acetyl-D-mannosamine; R Acetoin; 2-Oxoglutarate; D-Alanine; L-Alanine; Alginate 5 units of D mannuronate completelly acetylated; Allantoin; N-Acetyl-D-glucosamine(anhydrous)N-Acetylmuramic acid; L-Arabinose; Alpha-L-Arabinan (3 subunits); Arbutin 6-phosphate; Arbutin; L-Arginine; L-Asparagine; L-Aspartate; Benzoate; Calcium; L-Carnosine; Cellobiose; Choline; Citrate; Chloride; CO2; Co2+; Copper; L-Cysteine; Deoxyadenosine; Decanoate (n-C10:0); Deoxycytidine; Deoxyguanosine; Dihydroxyacetone; Deoxyinosine; Deoxyuridine; Enterochelin; Ethanolamine; D-Fructose 6-phosphate; Formaldehyde; Fe2+; Iron (Fe3+); Fe(III)dicitrate; Ferrypyoverdine P putida KT2440 specific; Fe-enterobactin; Folate; Formate; D-Fructose; Sn-Glycero-3-phosphocholine; Glycerophosphoglycerol; Glycerophosphoserine; D-Glucose 6-phosphate; Beta D-Galactose; D-Galactose; Galactitol; D-Galacturonate; D-Glucosamine 6-phosphate; D-Glucosamine; Glycolaldehyde; D-Glucose; D-Glucarate; D-Glucuronate; L-Glutamine; L-Glutamate; Beta-1,3/1,4-glucan (Barley, n=4, Glc beta1->3,4 Glc); Beta-1,3/1,4-glucan (Barley, n=6, Glc beta1->3,4 Glc); Glycine; D-Glyceraldehyde; Glycine betaine; Glycerol 3-phosphate; Glycerol; Reduced glutathione; Guanine; Hydrogen peroxide; H2O; Hydrogen sulfide; H+; L-Histidine; Hexanoate (n-C6:0); Isobutanol; L-Isoleucine; Indole; Myo-Inositol; Inosine; Iron bound extracellular staphyloferrin A; Iron bound extracellular staphyloferrin B; Potassium; L-Lactate; Lactose; L-Leucine; Laminaribiose; L-Lysine; L-Lyxose; M-Xylene; L-Malate; Maltose; D-Mannose 6-phosphate; D-Mannose; Mannotriose (beta-1,4); Melibiose; Methanol; D-Methionine; L-Methionine; L Methionine S oxide; Magnesium; Manganese; D-Mannitol; Molybdate; Methanesulfonate; Nitrous oxide; Ammonium; Nitrite; Nitrate; Nitric oxide; O2; Octadecenoate (n-C18:1); Octanoate (n-C8:0); Oxalate; P-methyltoluene; Phenylacetaldehyde; Phenylethyl alcohol; Phenethylamine; Pentanesulfonate; Phosphoenolpyruvate; L-Phenylalanine; Protoheme; Phosphate; Propanoyl phosphate; Phosphonate; L-Proline; L-Prolinylglycine.
Boundary reactions, extracellular space, both ways: O-Phospho-L-serine; Putrescine; Pyoverdine P putida specific; Raffinose; L-Rhamnose; Salmochelin-S4; Salmochelin-S4-Fe-III; D-Sorbitol; D-Serine; L-Serine; Sulfate; Spermidine; Staphyloferrin A; Staphyloferrin B; Sucrose; D-tartrate; Thiamin; L-Threonine; L-Threonine O-3-phosphate; Thymine; Thymidine; 2 4 6 Trinitrotoluene; Toluene; Trehalose; L-Tryptophan; Thiosulfate; Trithionate; L-Tyrosine; Undecaprenyl diphosphate; Undecaprenyl phosphate; UDPglucose; Uracil; L-Valine; Xanthosine; Xylotriose; D-Xylose; Xylan (4 backbone units, 1 glcur side chain); Xylobiose; Zinc.